A KEGG organism pathway
Organism: Bacillus cereus F837/76 (Prokaryotes > Bacteria > Bacilli > Bacillus)
Derived from the reference map by orthology, which does not show that the pathway is active here.

[Reaction sequence 1]
1. L-Methionine => S-Adenosyl-L-methionine. Orthophosphate + Diphosphate + S-Adenosyl-L-methionine <=> ATP + L-Methionine + H2O (R00177, EC 2.5.1.6). Catalysed by S-adenosylmethionine synthetase: bcf_23920.
2. S-Adenosyl-L-methionine => S-Adenosylmethioninamine. S-Adenosyl-L-methionine + H+ <=> S-Adenosylmethioninamine + CO2 (R00178, EC 4.1.1.50). Catalysed by S-adenosylmethionine decarboxylase: bcf_22945, bcf_26075.
3. S-Adenosylmethioninamine => 5'-Methylthioadenosine. S-Adenosylmethioninamine + Putrescine <=> 5'-Methylthioadenosine + Spermidine (R01920, EC 2.5.1.16). Catalysed by spermidine synthase: bcf_26070, bcf_26960.
4. 5'-Methylthioadenosine => 5-Methylthio-D-ribose. 5'-Methylthioadenosine + H2O <=> Adenine + 5-Methylthio-D-ribose (R01401, EC 3.2.2.9). Catalysed by adenosylhomocysteine nucleosidase: bcf_12840, bcf_14020, bcf_21755.
5. 5-Methylthio-D-ribose => S-Methyl-5-thio-D-ribose 1-phosphate. ATP + 5-Methylthio-D-ribose <=> ADP + S-Methyl-5-thio-D-ribose 1-phosphate (R04143, EC 2.7.1.100). Catalysed by 5-methylthioribose kinase: bcf_01960, bcf_20060.
Alternative to steps 4-5: 5'-Methylthioadenosine => S-Methyl-5-thio-D-ribose 1-phosphate. 5'-Methylthioadenosine + Orthophosphate <=> Adenine + S-Methyl-5-thio-D-ribose 1-phosphate (R01402, EC 2.4.2.28). Catalysed by purine-nucleoside/S-methyl-5'-thioadenosine phosphorylase / adenosine deaminase: bcf_19380.
6. S-Methyl-5-thio-D-ribose 1-phosphate <=> S-Methyl-5-thio-D-ribulose 1-phosphate (R04420, EC 5.3.1.23). Catalysed by methylthioribose-1-phosphate isomerase: bcf_01965, bcf_20055.
7. S-Methyl-5-thio-D-ribulose 1-phosphate => 2,3-Diketo-5-methylthiopentyl-1-phosphate. S-Methyl-5-thio-D-ribulose 1-phosphate <=> 2,3-Diketo-5-methylthiopentyl-1-phosphate + H2O (R07392, EC 4.2.1.109). Catalysed by methylthioribulose-1-phosphate dehydratase: bcf_06740, bcf_20085.
8. 2,3-Diketo-5-methylthiopentyl-1-phosphate <=> 2-Hydroxy-3-keto-5-methylthiopentenyl-1-phosphate (R07393, EC 5.3.2.5). Catalysed by 2,3-diketo-5-methylthiopentyl-1-phosphate enolase: bcf_20075.
9. 2-Hydroxy-3-keto-5-methylthiopentenyl-1-phosphate => 1,2-Dihydroxy-5-(methylthio)pent-1-en-3-one. 2-Hydroxy-3-keto-5-methylthiopentenyl-1-phosphate + H2O <=> 1,2-Dihydroxy-5-(methylthio)pent-1-en-3-one + Orthophosphate (R07394, EC 3.1.3.87). Catalysed by 2-hydroxy-3-keto-5-methylthiopentenyl-1-phosphate phosphatase: bcf_20080.
10. 1,2-Dihydroxy-5-(methylthio)pent-1-en-3-one => 4-Methylthio-2-oxobutanoic acid. 1,2-Dihydroxy-5-(methylthio)pent-1-en-3-one + Oxygen <=> 4-Methylthio-2-oxobutanoic acid + Formate (R07364, EC 1.13.11.54). Catalysed by 1,2-dihydroxy-3-keto-5-methylthiopentene dioxygenase: bcf_20090.
11. 4-Methylthio-2-oxobutanoic acid <=> L-Methionine. L-Glutamine + 4-Methylthio-2-oxobutanoic acid <=> 2-Oxoglutaramate + L-Methionine (R12507, EC 2.6.1.117). Catalysed by L-glutamine---4-(methylsulfanyl)-2-oxobutanoate aminotransferase: bcf_20070.

[Reaction sequence 2 (genes listed for only part of it)]
1. L-Aspartate => 4-Phospho-L-aspartate. ATP + L-Aspartate <=> ADP + 4-Phospho-L-aspartate (R00480, EC 2.7.2.4). Catalysed by aspartate kinase: bcf_08880, bcf_18860.
2. 4-Phospho-L-aspartate => L-Aspartate 4-semialdehyde. L-Aspartate 4-semialdehyde + Orthophosphate + NADP+ <=> 4-Phospho-L-aspartate + NADPH + H+ (R02291, EC 1.2.1.11). Catalysed by aspartate-semialdehyde dehydrogenase: bcf_12090, bcf_18865.
3. L-Aspartate 4-semialdehyde <=> L-Homoserine. L-Homoserine + NAD+ <=> L-Aspartate 4-semialdehyde + NADH + H+ (R01773, EC 1.1.1.3). Catalysed by homoserine dehydrogenase: bcf_09685, bcf_13090, bcf_27140. Alternatively: L-Homoserine + NADP+ <=> L-Aspartate 4-semialdehyde + NADPH + H+ (R01775, EC 1.1.1.3). Catalysed by homoserine dehydrogenase: bcf_09685, bcf_13090, bcf_27140.
4. L-Homoserine <=> O-Succinyl-L-homoserine. Succinyl-CoA + L-Homoserine <=> CoA + O-Succinyl-L-homoserine (R01777, EC 2.3.1.46). Catalysed by homoserine O-acetyltransferase/O-succinyltransferase: bcf_23740; homoserine O-succinyltransferase/O-acetyltransferase: bcf_27145.
5. O-Succinyl-L-homoserine => L-Cystathionine. O-Succinyl-L-homoserine + L-Cysteine <=> L-Cystathionine + Succinate (R03260, EC 2.5.1.48). Catalysed by cystathionine gamma-synthase: bcf_21160.
6. From the product of step 3: L-Homoserine => O-Phospho-L-homoserine. ATP + L-Homoserine <=> ADP + O-Phospho-L-homoserine (R01771, EC 2.7.1.39). Catalysed by homoserine kinase: bcf_09695.
7. O-Phospho-L-homoserine => L-Cystathionine. Reaction R13363. No gene is listed for this step.
8. L-Cystathionine => L-Homocysteine. L-Cystathionine + H2O <=> L-Homocysteine + Ammonia + Pyruvate (R01286, EC 4.4.1.13). Catalysed by cysteine-S-conjugate beta-lyase: bcf_21165; cysteine-S-conjugate beta-lyase: bcf_24600.
9. L-Homocysteine => L-Methionine. 5-Methyltetrahydrofolate + L-Homocysteine <=> Tetrahydrofolate + L-Methionine (R00946, EC 2.1.1.13). Catalysed by 5-methyltetrahydrofolate--homocysteine methyltransferase: bcf_21150; methionine synthase / methylenetetrahydrofolate reductase (NADH): bcf_21155. Alternatively: 5-Methyltetrahydropteroyltri-L-glutamate + L-Homocysteine <=> Tetrahydropteroyltri-L-glutamate + L-Methionine (R04405, EC 2.1.1.14). Catalysed by 5-methyltetrahydropteroyltriglutamate--homocysteine methyltransferase: bcf_19900.

[Reaction sequence 3]
1. L-Methionine => S-Adenosyl-L-methionine. Reaction R00177 (bcf_23920), as in step 1 of reaction sequence 1.
2. S-Adenosyl-L-methionine <=> S-Adenosyl-L-homocysteine (R10404, EC 2.1.1.-). Catalysed by putative AdoMet-dependent methyltransferase: bcf_12045.
3. S-Adenosyl-L-homocysteine => S-Ribosyl-L-homocysteine. S-Adenosyl-L-homocysteine + H2O <=> S-Ribosyl-L-homocysteine + Adenine (R00194, EC 3.2.2.9). Catalysed by adenosylhomocysteine nucleosidase: bcf_12840, bcf_14020, bcf_21755.
4. S-Ribosyl-L-homocysteine => L-Homocysteine. S-Ribosyl-L-homocysteine <=> (S)-4,5-Dihydroxypentane-2,3-dione + L-Homocysteine (R01291, EC 4.4.1.21). Catalysed by S-ribosylhomocysteine lyase: bcf_24050.
5. L-Homocysteine => L-Cystathionine. O-Acetyl-L-serine + L-Homocysteine <=> L-Cystathionine + Acetate (R10305, EC 2.5.1.134). Catalysed by cystathionine beta-synthase (O-acetyl-L-serine): bcf_21750.
6. L-Cystathionine <=> L-Cysteine. L-Cystathionine + H2O <=> L-Cysteine + Ammonia + 2-Oxobutanoate (R01001, EC 4.4.1.1). Catalysed by cystathionine gamma-lyase / homocysteine desulfhydrase: bcf_21745.

[Reaction sequence 4]
1. L-Serine <=> O-Acetyl-L-serine. L-Serine + Acetyl-CoA <=> O-Acetyl-L-serine + CoA (R00586, EC 2.3.1.30). Catalysed by serine O-acetyltransferase: bcf_00565.
2. O-Acetyl-L-serine + Hydrogen sulfide => L-Cysteine. O-Acetyl-L-serine + Hydrogen sulfide <=> L-Cysteine + Acetate (R00897, EC 2.5.1.47). Catalysed by cysteine synthase: bcf_00390, bcf_08975.

[Further reactions]
S-Adenosyl-L-methionine => S-Adenosyl-L-homocysteine. S-Adenosyl-L-methionine + DNA cytosine <=> S-Adenosyl-L-homocysteine + 5-Methylcytosine in DNA (R04858, EC 2.1.1.37). Catalysed by DNA (cytosine-5)-methyltransferase 1: bcf_04695.
L-Methionine => Methanethiol. L-Methionine + H2O <=> Methanethiol + Ammonia + 2-Oxobutanoate (R00654, EC 4.4.1.11). Catalysed by methionine-gamma-lyase: bcf_23350.
Methanethiol => L-Methionine. O-Acetyl-L-homoserine + Methanethiol <=> L-Methionine + Acetate (R00651, EC 2.5.1.49). Catalysed by O-acetylhomoserine (thiol)-lyase: bcf_27150.
5'-Methylthioadenosine => 5'-S-Methyl-5'-thioinosine. 5'-Methylthioadenosine + H2O <=> 5'-S-Methyl-5'-thioinosine + Ammonia (R09660, EC 3.5.4.31). Catalysed by 5-methylthioadenosine/S-adenosylhomocysteine deaminase: bcf_09145.
1,2-Dihydroxy-5-(methylthio)pent-1-en-3-one => 3-(Methylthio)propanoate. 1,2-Dihydroxy-5-(methylthio)pent-1-en-3-one + Oxygen <=> 3-(Methylthio)propanoate + Formate + CO (R07363, EC 1.13.11.53). Catalysed by 1,2-dihydroxy-3-keto-5-methylthiopentene dioxygenase: bcf_20090.
S-Inosyl-L-homocysteine => S-Adenosyl-L-homocysteine. S-Adenosyl-L-homocysteine + H2O <=> S-Inosyl-L-homocysteine + Ammonia (R00193, EC 3.5.4.28). Catalysed by 5-methylthioadenosine/S-adenosylhomocysteine deaminase: bcf_09145.
L-Homoserine => O-Acetyl-L-homoserine. Acetyl-CoA + L-Homoserine <=> CoA + O-Acetyl-L-homoserine (R01776, EC 2.3.1.31). Catalysed by homoserine O-acetyltransferase/O-succinyltransferase: bcf_23740; homoserine O-succinyltransferase/O-acetyltransferase: bcf_27145.
O-Acetyl-L-homoserine => L-Homocysteine. O-Acetyl-L-homoserine + Hydrogen sulfide <=> L-Homocysteine + Acetate (R01287, EC 2.5.1.49). Catalysed by O-acetylhomoserine (thiol)-lyase: bcf_27150.
O-Acetyl-L-homoserine => L-Homocysteine. O-Acetyl-L-homoserine + Thiosulfate + Thioredoxin + H+ <=> L-Homocysteine + Sulfite + Thioredoxin disulfide + Acetate (R02026). Catalysed by cystathionine gamma-synthase: bcf_21160; O-acetylhomoserine (thiol)-lyase: bcf_27150.
O-Acetyl-L-homoserine => L-Cystathionine. O-Acetyl-L-homoserine + L-Cysteine <=> L-Cystathionine + Acetate (R03217, EC 2.5.1.48). Catalysed by cystathionine gamma-synthase: bcf_21160.
O-Succinyl-L-homoserine => 2-Oxobutanoate. O-Succinyl-L-homoserine + H2O <=> 2-Oxobutanoate + Succinate + Ammonia (R00999, EC 2.5.1.48). Catalysed by cystathionine gamma-synthase: bcf_21160.
2-Oxobutanoate <=> (S)-2-Aminobutanoate. (S)-2-Aminobutanoate + 2-Oxoglutarate <=> 2-Oxobutanoate + L-Glutamate (R10991, EC 2.6.1.42). Catalysed by branched-chain amino acid aminotransferase: bcf_07070, bcf_09055.
O-Succinyl-L-homoserine => L-Homocysteine. O-Succinyl-L-homoserine + Hydrogen sulfide <=> L-Homocysteine + Succinate (R01288, EC 2.5.1.48). Catalysed by cystathionine gamma-synthase: bcf_21160.
L-Cysteine <=> Pyruvate. L-Cysteine + H2O <=> Hydrogen sulfide + Pyruvate + Ammonia (R00782, EC 4.4.1.1, 4.4.1.13). Catalysed by cysteine-S-conjugate beta-lyase: bcf_21165; cysteine-S-conjugate beta-lyase: bcf_24600; cystathionine gamma-lyase / homocysteine desulfhydrase: bcf_21745.
3-Sulfino-L-alanine => 3-Sulfinylpyruvate. 3-Sulfino-L-alanine + 2-Oxoglutarate <=> 3-Sulfinylpyruvate + L-Glutamate (R02619, EC 2.6.1.1). Catalysed by aspartate aminotransferase: bcf_07820.
Mercaptopyruvate => 3-Mercaptolactate. 3-Mercaptolactate + NAD+ <=> Mercaptopyruvate + NADH + H+ (R03104, EC 1.1.1.27). Catalysed by L-lactate dehydrogenase: bcf_09470, bcf_24415, bcf_25060.
Mercaptopyruvate => Pyruvate. Mercaptopyruvate + Thioredoxin <=> Hydrogen sulfide + Pyruvate + Thioredoxin disulfide (R03105, EC 2.8.1.2). Catalysed by thiosulfate/3-mercaptopyruvate sulfurtransferase: bcf_07975.
L-Cysteine <=> Mercaptopyruvate. L-Cysteine + 2-Oxoglutarate <=> Mercaptopyruvate + Glutamate (R00896, EC 2.6.1.1). Catalysed by aspartate aminotransferase: bcf_07820.
L-Cysteate <=> 3-Sulfopyruvate. L-Cysteate + 2-Oxoglutarate <=> 3-Sulfopyruvate + L-Glutamate (R02433, EC 2.6.1.1). Catalysed by aspartate aminotransferase: bcf_07820.
L-Cysteine <=> D-Cysteine (R00903, EC 5.1.1.10). Catalysed by amino-acid racemase: bcf_11150, bcf_23850.
D-Cysteine => Pyruvate. D-Cysteine + H2O <=> Hydrogen sulfide + Ammonia + Pyruvate (R01874, EC 4.4.1.15). Catalysed by D-cysteine desulfhydrase: bcf_15745.
L-Cystine => Thiocysteine. L-Cystine + H2O <=> Pyruvate + Ammonia + Thiocysteine (R02408, EC 4.4.1.1, 4.4.1.13). Catalysed by cysteine-S-conjugate beta-lyase: bcf_21165; cysteine-S-conjugate beta-lyase: bcf_24600; cystathionine gamma-lyase / homocysteine desulfhydrase: bcf_21745.
L-Serine => Dehydroalanine. L-Serine <=> Dehydroalanine + H2O (R00590, EC 4.3.1.17). Catalysed by L-serine dehydratase: bcf_16105, bcf_16110, bcf_20585, bcf_20590.
O-Phospho-L-serine <=> 3-Phosphonooxypyruvate. O-Phospho-L-serine + 2-Oxoglutarate <=> 3-Phosphonooxypyruvate + L-Glutamate (R04173, EC 2.6.1.52). Catalysed by phosphoserine aminotransferase: bcf_16170.
3-Phosphonooxypyruvate <=> 3-Phospho-D-glycerate. 3-Phospho-D-glycerate + NAD+ <=> 3-Phosphonooxypyruvate + NADH + H+ (R01513, EC 1.1.1.95). Catalysed by D-3-phosphoglycerate dehydrogenase / 2-oxoglutarate reductase: bcf_16165.
O-Phospho-L-serine => L-Cysteine. O-Phospho-L-serine + Hydrogen sulfide <=> L-Cysteine + Orthophosphate (R07274, EC 2.5.1.47). Catalysed by cysteine synthase: bcf_00390, bcf_08975.
L-Methionine S-oxide => L-Methionine. L-Methionine + Thioredoxin disulfide + H2O <=> L-Methionine S-oxide + Thioredoxin (R02025, EC 1.8.4.14). Catalysed by L-methionine (R)-S-oxide reductase: bcf_23345.
(2R)-3-Sulfolactate <=> 3-Sulfopyruvate. (2R)-3-Sulfolactate + NAD+ <=> 3-Sulfopyruvate + NADH + H+ (R07136, EC 1.1.1.37). Catalysed by malate dehydrogenase: bcf_23000.

This pathway is Cysteine and methionine metabolism - Bacillus cereus F837/76.
KEGG pathway bcf00270
Class: Metabolism > Amino acid metabolism

[Modules complete in this genome]
Cysteine biosynthesis, serine => cysteine (M00021)
Methionine salvage pathway (M00034)
Methionine biosynthesis, aspartate => homoserine => methionine (M00017)
Cysteine biosynthesis, methionine => cysteine (M00609)
